Glycolysis/Gluconeogenesis in Escherichia coli (genome 562.28435)
Subsystem of BiGGr 562_28435, a genome-scale metabolic model of Escherichia coli (genome 562.28435). It holds 23 reactions and 36 genes.

reaction | equation | compartment | EC | gene rule | PMID
ENO: enolase | 2-phosphonato-D-glycerate(3-) <-> H2O + phosphonatoenolpyruvate | cytosol | 4.2.1.11 | DFLGBDMJ_03303 | -
PYK: pyruvate kinase | ADP(3-) + hydron + phosphonatoenolpyruvate -> ATP(4-) + pyruvate | cytosol | 2.7.1.40 | DFLGBDMJ_04252 or DFLGBDMJ_04436 | -
GLGC: glucose-1-phosphate adenylyltransferase | ATP(4-) + D-glucopyranose 1-phosphate(2-) + hydron -> ADP alpha-D-glucoside(2-) + diphosphate(3-) | cytosol | 2.7.7.27 | DFLGBDMJ_02644 | -
PPS: phosphoenolpyruvate synthase | ATP(4-) + H2O + pyruvate -> adenosine 5'-monophosphate(2-) + 2 hydron + phosphonatoenolpyruvate + phosphate | cytosol | 2.7.9.2 | DFLGBDMJ_04410 | -
GAPD: glyceraldehyde-3-phosphate dehydrogenase | glyceraldehyde 3-phosphate(2-) + NAD(1-) + phosphate <-> 3-phosphonato-D-glyceroyl phosphate(4-) + hydron + NADH(2-) | cytosol | 1.2.1.12, 1.2.1.59 | DFLGBDMJ_04330 | -
PGK: phosphoglycerate kinase | 3-phosphonato-D-glycerate(3-) + ATP(4-) <-> 3-phosphonato-D-glyceroyl phosphate(4-) + ADP(3-) | cytosol | 2.7.2.3 | DFLGBDMJ_03145 | -
HEX1: hexokinase (D-glucose:ATP) | ATP(4-) + D-glucopyranose -> ADP(3-) + D-glucopyranose 6-phosphate(2-) + hydron | cytosol | 2.7.1.1, 2.7.1.2 | DFLGBDMJ_03722 | -
PGI: glucose-6-phosphate isomerase | D-glucopyranose 6-phosphate(2-) <-> beta-D-fructofuranose 6-phosphate(2-) | cytosol | 5.3.1.9 | DFLGBDMJ_02044 | -
F6PA: fructose 6-phosphate aldolase | beta-D-fructofuranose 6-phosphate(2-) <-> dihydroxyacetone + glyceraldehyde 3-phosphate(2-) | cytosol | 4.1.2 | DFLGBDMJ_00835 or DFLGBDMJ_02122 | -
FBA: fructose-bisphosphate aldolase | beta-D-fructofuranose 1,6-bisphosphate(4-) <-> glycerone phosphate(2-) + glyceraldehyde 3-phosphate(2-) | cytosol | 4.1.2.13 | DFLGBDMJ_03146 or DFLGBDMJ_03999 | -
TPI: triose-phosphate isomerase | glycerone phosphate(2-) <-> glyceraldehyde 3-phosphate(2-) | cytosol | 5.3.1.1 | DFLGBDMJ_02150 | -
PFK: phosphofructokinase | ATP(4-) + beta-D-fructofuranose 6-phosphate(2-) -> ADP(3-) + beta-D-fructofuranose 1,6-bisphosphate(4-) + hydron | cytosol | 2.7.1.11 | DFLGBDMJ_02153 or DFLGBDMJ_04389 | -
FBP: fructose-bisphosphatase | beta-D-fructofuranose 1,6-bisphosphate(4-) + H2O -> beta-D-fructofuranose 6-phosphate(2-) + phosphate | cytosol | 3.1.3.11 | DFLGBDMJ_01829 or DFLGBDMJ_02144 or DFLGBDMJ_03141 or DFLGBDMJ_02373 | -
G6PP: glucose-6-phosphate phosphatase | D-glucopyranose 6-phosphate(2-) + H2O -> D-glucopyranose + phosphate | cytosol | 3.1.3.58, 3.1.3.9 | DFLGBDMJ_00838 or DFLGBDMJ_02243 or DFLGBDMJ_03804 | -
PDH: pyruvate dehydrogenase | coenzyme A(4-) + NAD(1-) + pyruvate -> acetyl-CoA(4-) + CO2 + NADH(2-) | cytosol | 1.2.1, 1.2.1.51, 1.2.4.1 | DFLGBDMJ_01567 and DFLGBDMJ_01566 and DFLGBDMJ_01568 | -
__Ecoli_panGEMs__GLCS1: Glycogen synthase (ADPGlc) | ADP alpha-D-glucoside(2-) -> Glycogen + ADP(3-) + hydron | cytosol | - | DFLGBDMJ_02645 | -
__Ecoli_panGEMs__GLCP: Glycogen phosphorylase | Glycogen + phosphate -> D-glucopyranose 1-phosphate(2-) | cytosol | - | DFLGBDMJ_02646 or DFLGBDMJ_02658 | -
G1PP: Glucose-1-phosphatase | D-glucopyranose 1-phosphate(2-) + H2O -> D-glucopyranose + phosphate | cytosol | 3.1.3.10 | DFLGBDMJ_03804 or DFLGBDMJ_02187 or DFLGBDMJ_02373 | -
__Ecoli_panGEMs__GLBRAN2: 1,4-alpha-glucan branching enzyme (glycogen -> bglycogen) | Glycogen -> Branching glycogen | cytosol | - | DFLGBDMJ_02642 | -
__Ecoli_panGEMs__GLCP2: Glycogen phosphorylase | Branching glycogen + phosphate -> D-glucopyranose 1-phosphate(2-) | cytosol | - | DFLGBDMJ_02658 or DFLGBDMJ_02646 | -
__Ecoli_panGEMs__GLBRAN2:2: 1,4-alpha-glucan branching enzyme (glycogen -> bglycogen) | Branching glycogen -> Glycogen | cytosol | - | DFLGBDMJ_02643 | -
G1PPpp: Glucose-1-phosphatase | D-glucopyranose 1-phosphate(2-) + H2O -> D-glucopyranose + phosphate | periplasm | 3.1.3.10 | DFLGBDMJ_00654 or DFLGBDMJ_01293 | -
PGM: phosphoglycerate mutase | 2-phosphonato-D-glycerate(3-) <-> 3-phosphonato-D-glycerate(3-) | cytosol | 5.4.2.1, 5.4.2.11, 5.4.2.12 | DFLGBDMJ_00954 or DFLGBDMJ_02454 | -